One subsystem of XR_BR (itsamit/BovineGut), a genome-scale metabolic model of an organism or community that the file does not name: 69 reactions and 17 genes.
The model file names no subsystems; reactions are grouped by the subsystem or pathway that their identifiers have in BiGG, VMH, KEGG or MetaCyc, so a group may be only a fragment of its pathway.

- R-3-hydroxypalmitoyl-acyl-carrierprotein- + NADP <-> 3-oxohexadecanoyl-acp + NADPH in the c0br. (3R)-3-Hydroxypalmitoyl-[acyl-carrier-protein]:NADP+ oxidoreductase (EC 1.1.1.100, 2.3.1.85, 2.3.1.86), encoded by fig|6666666.1104739.peg.1248.
- D-3-Hydroxydodecanoyl-[acp] + NADP <-> 3-oxododecanoyl-acp + NADPH in the c0br. (3R)-3-Hydroxydodecanoyl-[acyl-carrier-protein]:NADP+ oxidoreductase (EC 1.1.1.100, 2.3.1.85, 2.3.1.86), encoded by fig|6666666.1104739.peg.1248.
- (R)-3-Hydroxydecanoyl-[acyl-carrier protein] + NADP <-> 3-oxodecanoyl-acp + NADPH + H+ in the c0br. (3R)-3-Hydroxydecanoyl-[acyl-carrier-protein]:NADP+ oxidoreductase (EC 1.1.1.100, 2.3.1.85, 2.3.1.86), encoded by fig|6666666.1104739.peg.1248.
- D-3-Hydroxyhexanoyl-[acp] + NADP <-> 3-Oxohexanoyl-[acp] + NADPH in the c0br. (3R)-3-Hydroxyhexanoyl-[acyl-carrier-protein]:NADP+ oxidoreductase (EC 1.1.1.100, 2.3.1.85, 2.3.1.86), encoded by fig|6666666.1104739.peg.1248.
- (R)-3-Hydroxybutanoyl-[acyl-carrier protein] + NADP <-> Acetoacetyl-ACP + NADPH in the c0br. (3R)-3-Hydroxybutanoyl-[acyl-carrier protein]:NADP+ oxidoreductase (EC 1.1.1.100, 2.3.1.85, 2.3.1.86), encoded by fig|6666666.1104739.peg.1248.
- Acetoacetyl-ACP + CoA + CO2 <-> Acetyl-CoA + Malonyl-acyl-carrierprotein- in the c0br. FabH (EC 2.3.1.180), encoded by unknown gene.
- Acetyl-CoA + ACP <-> Acetyl-ACP + CoA in the c0br. acetyl-CoA:[acyl-carrier-protein] S-acetyltransferase (EC 2.3.1.179, 2.3.1.180, 2.3.1.38), no gene assigned.
- Malonyl-acyl-carrierprotein- + Acetyl-ACP -> CO2 + Acetoacetyl-ACP + ACP in the c0br. Acyl-[acyl-carrier-protein]:malonyl-[acyl-carrier-protein] C-acyltransferase (decarboxylating) (EC 2.3.1.179, 2.3.1.180, 2.3.1.41), no gene assigned.
- H2O + Stearoyl-[acyl-carrier protein] <-> H+ + ocdca + ACP in the c0br. rxn11700 (EC 3.1.2.14), no gene assigned.
- H+ + Malonyl-CoA + ACP <-> CoA + Malonyl-acyl-carrierprotein- in the c0br. Malonyl-CoA:[acyl-carrier-protein] S-malonyltransferase (EC 2.3.1.39, 2.3.1.85, 2.3.1.86), no gene assigned.
- Malonyl-acyl-carrierprotein- + Dodecanoyl-ACP -> ACP + CO2 + 3-oxotetradecanoyl-acp in the c0br. dodecanoyl acyl carrier protein malonyl acyl carrier protein C acyltransferase decarboxylating (EC 2.3.1.179, 2.3.1.180, 2.3.1.41), encoded by unknown gene.
- HMA + NADP <-> 3-oxotetradecanoyl-acp + NADPH in the c0br. 3R 3 Hydroxytetradecanoyl acyl carrier protein NADP plus oxidoreductase (EC 1.1.1.100, 2.3.1.85, 2.3.1.86), encoded by fig|6666666.1104739.peg.1248.
- Butyryl-ACP + Malonyl-acyl-carrierprotein- -> CO2 + 3-Oxohexanoyl-[acp] + ACP in the c0br. butyryl-[acyl-carrier protein]:malonyl-[acyl-carrier-protein] C-acyltransferase (decarboxylating) (EC 2.3.1.179, 2.3.1.180, 2.3.1.41), no gene assigned.
- H+ + Hexanoyl-ACP + Malonyl-acyl-carrierprotein- -> CO2 + 3-oxooctanoyl-acp + ACP in the c0br. hexanoyl-[acyl-carrier protein]:malonyl-[acyl-carrier-protein] C-acyltransferase (decarboxylating) (EC 2.3.1.179, 2.3.1.180, 2.3.1.41), no gene assigned.
- (R)-3-Hydroxyoctanoyl-[acyl-carrier protein] + NADP <-> 3-oxooctanoyl-acp + NADPH + H+ in the c0br. (3R)-3-Hydroxyoctanoyl-[acyl-carrier-protein]:NADP+ oxidoreductase (EC 1.1.1.100, 2.3.1.85, 2.3.1.86), encoded by fig|6666666.1104739.peg.1248.
- Octanoyl-ACP + Malonyl-acyl-carrierprotein- -> CO2 + 3-oxodecanoyl-acp + ACP in the c0br. Octanoyl-[acyl-carrier protein]:malonyl-[acyl-carrier-protein] C-acyltransferase (decarboxylating) (EC 2.3.1.179, 2.3.1.180, 2.3.1.41), no gene assigned.
- Decanoyl-ACP + Malonyl-acyl-carrierprotein- -> CO2 + 3-oxododecanoyl-acp + ACP in the c0br. Decanoyl-[acyl-carrier protein]:malonyl-[acyl-carrier-protein] C-acyltransferase (decarboxylating) (EC 2.3.1.179, 2.3.1.180, 2.3.1.41), no gene assigned.
- Myristoyl-ACP + Malonyl-acyl-carrierprotein- -> CO2 + 3-oxohexadecanoyl-acp + ACP in the c0br. Tetradecanoyl-[acyl-carrier protein]:malonyl-[acyl-carrier-protein] C-acyltransferase (decarboxylating) (EC 2.3.1.179, 2.3.1.180, 2.3.1.41), no gene assigned.
- H+ + hexadecanoyl-acp + Malonyl-acyl-carrierprotein- -> 3-Oxostearoyl-[acp] + CO2 + ACP in the c0br. 3oxoacyl-acp synthase (c18:0) (EC 2.3.1.-, 2.3.1.179, 2.3.1.41), no gene assigned.
- NADPH + H+ + 3-Oxostearoyl-[acp] <-> 3-Hydroxystearoyl-[acp] + NADP in the c0br. 3oxoacyl-acp reductase (c18:0) (EC 1.1.1.100), no gene assigned.
- 3-Hydroxystearoyl-[acp] <-> (2E)-Octadecenoyl-[acp] + H2O in the c0br. 3hydroxyacyl-acp dehydratase (c18:0) (EC 4.2.1.-), no gene assigned.
- NADH + H+ + (2E)-Octadecenoyl-[acp] -> Stearoyl-[acyl-carrier protein] + NAD in the c0br. rxn07579 (EC 1.3.1.-, 1.3.1.9), no gene assigned.
- ATP + Acetyl-CoA + H2CO3 <-> ADP + Phosphate + H+ + Malonyl-CoA in the c0br. Acetyl-CoA:carbon-dioxide ligase (ADP-forming) (EC 6.4.1.2), no gene assigned.
- ATP + CoA + Palmitate -> PPi + AMP + H+ + Palmitoyl-CoA in the c0br. Palmitate:CoA ligase (AMP-forming) (EC 6.2.1.3), encoded by fig|6666666.1104739.peg.196 or fig|6666666.1104739.peg.255 or fig|6666666.1104739.peg.1430 or fig|6666666.1104739.peg.88 or fig|6666666.1104739.peg.260.
- (R)-3-Hydroxybutanoyl-[acyl-carrier protein] <-> But-2-enoyl-[acyl-carrier protein] + H2O in the c0br. (3R)-3-Hydroxybutanoyl-[acyl-carrier-protein] hydro-lyase (EC 4.2.1.58), no gene assigned.
- NADPH + 2 H+ + But-2-enoyl-[acyl-carrier protein] -> Butyryl-ACP + NADP in the c0br. Butyryl-[acyl-carrier protein]:malonyl-CoA C-acyltransferase(decarboxylating, oxoacyl- and enoyl-reducing and thioester-hydrolysing) (EC 1.3.1.10), no gene assigned.
- D-3-Hydroxyhexanoyl-[acp] <-> (2E)-Hexenoyl-[acp] + H2O in the c0br. (3R)-3-Hydroxybutanoyl-[acyl-carrier-protein] hydro-lyase (EC 2.3.1.85, 2.3.1.86, 4.2.1.58), no gene assigned.
- NADPH + H+ + (2E)-Hexenoyl-[acp] -> Hexanoyl-ACP + NADP in the c0br. Hexanoyl-[acyl-carrier protein]:oxoacyl- and enoyl-reducing and thioester-hydrolysing) (EC 1.3.1.10, 1.3.1.39, 2.3.1.85), no gene assigned.
- (R)-3-Hydroxyoctanoyl-[acyl-carrier protein] <-> (2E)-Octenoyl-[acp] + H2O in the c0br. (3R)-3-Hydroxybutanoyl-[acyl-carrier-protein] hydro-lyase (EC 2.3.1.85, 2.3.1.86, 4.2.1.58), no gene assigned.
- NADPH + H+ + (2E)-Octenoyl-[acp] -> Octanoyl-ACP + NADP in the c0br. Octanoyl-[acyl-carrier protein]:malonyl-CoA C-acyltransferase(decarboxylating, oxoacyl- and enoyl-reducing and thioester-hydrolysing) (EC 1.3.1.10, 1.3.1.39, 2.3.1.85), no gene assigned.
- (R)-3-Hydroxydecanoyl-[acyl-carrier protein] <-> (2E)-Decenoyl-[acp] + H2O + H+ in the c0br. (3R)-3-Hydroxybutanoyl-[acyl-carrier-protein] hydro-lyase (EC 2.3.1.85, 2.3.1.86, 4.2.1.58), no gene assigned.
- NADPH + 2 H+ + (2E)-Decenoyl-[acp] -> Decanoyl-ACP + NADP in the c0br. Decanoyl-[acyl-carrier protein]:malonyl-CoA C-acyltransferase(decarboxylating, oxoacyl- and enoyl-reducing and thioester-hydrolysing) (EC 1.3.1.10, 2.3.1.85), no gene assigned.
- D-3-Hydroxydodecanoyl-[acp] <-> (2E)-Dodecenoyl-[acp] + H2O in the c0br. (3R)-3-Hydroxybutanoyl-[acyl-carrier-protein] hydro-lyase (EC 2.3.1.85, 2.3.1.86, 4.2.1.58), no gene assigned.
- NADPH + 2 H+ + (2E)-Dodecenoyl-[acp] -> NADP + Dodecanoyl-ACP in the c0br. Dodecanoyl-[acyl-carrier protein]: malonyl-CoA C-acyltransferase(decarboxylating, oxoacyl- and enoyl-reducing and thioester-hydrolysing) (EC 1.3.1.10, 1.3.1.39, 2.3.1.85), no gene assigned.
- HMA <-> (2E)-Tetradecenoyl-[acp] + H2O in the c0br. (3R)-3-Hydroxypalmitoyl-[acyl-carrier-protein] hydro-lyase (EC 2.3.1.85, 2.3.1.86, 4.2.1.59), no gene assigned.
- NADPH + 2 H+ + (2E)-Tetradecenoyl-[acp] -> NADP + Myristoyl-ACP in the c0br. Tetradecanoyl-[acyl-carrier protein]:malonyl-CoA C-acyltransferase(decarboxylating, oxoacyl- and enoyl-reducing and thioester-hydrolysing) (EC 1.3.1.10, 2.3.1.85), no gene assigned.
- H2O + Myristoyl-ACP -> H+ + Myristic acid + ACP in the c0br. fatty-acyl-ACP hydrolase (EC 3.1.2.14), no gene assigned.
- 2 H+ + R-3-hydroxypalmitoyl-acyl-carrierprotein- <-> (2E)-Hexadecenoyl-[acp] + H2O in the c0br. (3R)-3-Hydroxypalmitoyl-[acyl-carrier-protein] hydro-lyase (EC 2.3.1.85, 2.3.1.86, 4.2.1.61), no gene assigned.
- NADPH + H+ + (2E)-Hexadecenoyl-[acp] -> hexadecanoyl-acp + NADP in the c0br. Hexadecanoyl-[acyl-carrier protein:malonyl-CoA C-acyltransferase(decarboxylating, oxoacyl- and enoyl-reducing and thioester-hydrolysing) (EC 1.3.1.10, 2.3.1.85), no gene assigned.
- hexadecanoyl-acp + CoA + H+ <-> Palmitoyl-CoA + ACP in the c0pr. Acyl carrier protein acetyltransferase, encoded by fig|6666666.670881.peg.695.
- H+ + Malonyl-CoA + ACP <-> CoA + Malonyl-acyl-carrierprotein- in the c0pr. Malonyl CoA acyl carrier protein S malonyltransferase (EC 2.3.1.39, 2.3.1.85, 2.3.1.86), encoded by fig|6666666.670881.peg.695.
- Butyryl-ACP + Malonyl-acyl-carrierprotein- -> 3-Oxohexanoyl-[acp] + CO2 + ACP in the c0pr. butyryl acyl carrier protein malonyl acyl carrier protein C acyltransferase decarboxylating (EC 2.3.1.179, 2.3.1.180, 2.3.1.41), encoded by (fig|6666666.670881.peg.2679 and fig|6666666.670881.peg.3071) or fig|6666666.670881.peg.759.
- D-3-Hydroxyhexanoyl-[acp] + NADP <-> 3-Oxohexanoyl-[acp] + NADPH in the c0pr. (3R)-3-Hydroxyhexanoyl-[acyl-carrier-protein]:NADP+ oxidoreductase (EC 1.1.1.100, 2.3.1.85, 2.3.1.86), encoded by fig|6666666.618173.peg.297.
- ACP + Acetyl-CoA <-> CoA + Acetyl-ACP in the c0pr. acetyl-CoA:[acyl-carrier-protein] S-acetyltransferase (EC 2.3.1.179, 2.3.1.180, 2.3.1.38), encoded by fig|6666666.670881.peg.2679 or fig|6666666.670881.peg.3071.
- Acetyl-ACP + Malonyl-acyl-carrierprotein- -> Acetoacetyl-ACP + CO2 + ACP in the c0pr. Acyl acyl carrier protein malonyl acyl carrier protein C acyltransferase decarboxylating (EC 2.3.1.179, 2.3.1.180, 2.3.1.41), encoded by (fig|6666666.670881.peg.2679 and fig|6666666.670881.peg.3071) or fig|6666666.670881.peg.759.
- (R)-3-Hydroxybutanoyl-[acyl-carrier protein] + NADP <-> NADPH + Acetoacetyl-ACP in the c0pr. (3R)-3-Hydroxybutanoyl-[acyl-carrier protein]:NADP+ oxidoreductase (EC 1.1.1.100, 2.3.1.85, 2.3.1.86), encoded by fig|6666666.618173.peg.297.
- Hexanoyl-ACP + H+ + Malonyl-acyl-carrierprotein- -> 3-oxooctanoyl-acp + CO2 + ACP in the c0pr. hexanoyl acyl carrier protein malonyl acyl carrier protein C acyltransferase decarboxylating (EC 2.3.1.179, 2.3.1.180, 2.3.1.41), encoded by (fig|6666666.670881.peg.2679 and fig|6666666.670881.peg.3071) or fig|6666666.670881.peg.759.
- (R)-3-Hydroxyoctanoyl-[acyl-carrier protein] + NADP <-> NADPH + H+ + 3-oxooctanoyl-acp in the c0pr. (3R)-3-Hydroxyoctanoyl-[acyl-carrier-protein]:NADP+ oxidoreductase (EC 1.1.1.100, 2.3.1.85, 2.3.1.86), no gene assigned.
- Decanoyl-ACP + Malonyl-acyl-carrierprotein- -> 3-oxododecanoyl-acp + CO2 + ACP in the c0pr. Decanoyl acyl carrier protein malonyl acyl carrier protein C acyltransferase decarboxylating (EC 2.3.1.179, 2.3.1.180, 2.3.1.41), encoded by (fig|6666666.670881.peg.2679 and fig|6666666.670881.peg.3071) or fig|6666666.670881.peg.759.
- D-3-Hydroxydodecanoyl-[acp] + NADP <-> NADPH + 3-oxododecanoyl-acp in the c0pr. (3R)-3-Hydroxydodecanoyl-[acyl-carrier-protein]:NADP+ oxidoreductase (EC 1.1.1.100, 2.3.1.85, 2.3.1.86), no gene assigned.
- Dodecanoyl-ACP + Malonyl-acyl-carrierprotein- -> 3-oxotetradecanoyl-acp + CO2 + ACP in the c0pr. dodecanoyl acyl carrier protein malonyl acyl carrier protein C acyltransferase decarboxylating (EC 2.3.1.179, 2.3.1.180, 2.3.1.41), encoded by (fig|6666666.670881.peg.2679 and fig|6666666.670881.peg.3071) or fig|6666666.670881.peg.759.
- NADPH + 3-oxotetradecanoyl-acp -> NADP + HMA in the c0pr. 3R 3 Hydroxytetradecanoyl acyl carrier protein NADP plus oxidoreductase (EC 1.1.1.100, 2.3.1.85, 2.3.1.86), encoded by unknown gene.
- HMA <-> (2E)-Tetradecenoyl-[acp] + H2O in the c0pr. (3R)-3-Hydroxypalmitoyl-[acyl-carrier-protein] hydro-lyase (EC 2.3.1.85, 2.3.1.86, 4.2.1.59), no gene assigned.
- NADH + 2 H+ + (2E)-Tetradecenoyl-[acp] -> NAD + Myristoyl-ACP in the c0pr. Tetradecanoyl-[acyl-carrier protein]:malonyl-CoA C-acyltransferase(decarboxylating, oxoacyl- and enoyl-reducing) (EC 1.3.1.9, 2.3.1.86), no gene assigned.
- Myristoyl-ACP + Malonyl-acyl-carrierprotein- -> 3-oxohexadecanoyl-acp + CO2 + ACP in the c0pr. Tetradecanoyl acyl carrier protein malonyl acyl carrier protein C acyltransferase decarboxylating (EC 2.3.1.179, 2.3.1.180, 2.3.1.41), encoded by (fig|6666666.670881.peg.2679 and fig|6666666.670881.peg.3071) or fig|6666666.670881.peg.759.
- Octanoyl-ACP + Malonyl-acyl-carrierprotein- -> 3-oxodecanoyl-acp + CO2 + ACP in the c0pr. Octanoyl acyl carrier protein malonyl acyl carrier protein C acyltransferase decarboxylating (EC 2.3.1.179, 2.3.1.180, 2.3.1.41), encoded by (fig|6666666.670881.peg.3071 and fig|6666666.670881.peg.2679) or fig|6666666.670881.peg.759.
- NADPH + H+ + 3-oxodecanoyl-acp -> (R)-3-Hydroxydecanoyl-[acyl-carrier protein] + NADP in the c0pr. (3R)-3-Hydroxydecanoyl-[acyl-carrier-protein]:NADP+ oxidoreductase (EC 1.1.1.100, 2.3.1.85, 2.3.1.86), no gene assigned.
- (R)-3-Hydroxydecanoyl-[acyl-carrier protein] <-> (2E)-Decenoyl-[acp] + H2O + H+ in the c0pr. (3R)-3-Hydroxybutanoyl-[acyl-carrier-protein] hydro-lyase (EC 2.3.1.85, 2.3.1.86, 4.2.1.58), no gene assigned.
- NADH + 2 H+ + (2E)-Decenoyl-[acp] -> NAD + Decanoyl-ACP in the c0pr. Decanoyl-[acyl-carrier protein]:malonyl-CoA C-acyltransferase(decarboxylating, oxoacyl- and enoyl-reducing) (EC 1.3.1.9, 2.3.1.86), no gene assigned.
- Acetyl-CoA + Malonyl-acyl-carrierprotein- -> CoA + Acetoacetyl-ACP + CO2 in the c0pr. FabH (EC 2.3.1.180), encoded by fig|6666666.618173.peg.3071.
- Palmitate + ATP + CoA -> PPi + AMP + H+ + Palmitoyl-CoA in the c0pr. Palmitate:CoA ligase (AMP-forming) (EC 6.2.1.3), encoded by fig|6666666.670881.peg.2608 or fig|6666666.670881.peg.1371 or fig|6666666.670881.peg.481 or fig|6666666.670881.peg.1372.
- (R)-3-Hydroxybutanoyl-[acyl-carrier protein] <-> But-2-enoyl-[acyl-carrier protein] + H2O in the c0pr. (3R)-3-Hydroxybutanoyl-[acyl-carrier-protein] hydro-lyase (EC 4.2.1.58), encoded by fig|6666666.618173.peg.297.
- NADPH + 2 H+ + But-2-enoyl-[acyl-carrier protein] -> Butyryl-ACP + NADP in the c0pr. Butyryl-[acyl-carrier protein]:malonyl-CoA C-acyltransferase(decarboxylating, oxoacyl- and enoyl-reducing and thioester-hydrolysing) (EC 1.3.1.10), no gene assigned.
- (2E)-Hexenoyl-[acp] + H2O <-> D-3-Hydroxyhexanoyl-[acp] in the c0pr. (3R)-3-Hydroxybutanoyl-[acyl-carrier-protein] hydro-lyase (EC 2.3.1.85, 2.3.1.86, 4.2.1.58), encoded by fig|6666666.618173.peg.729.
- (2E)-Hexenoyl-[acp] + H+ + NADPH -> NADP + Hexanoyl-ACP in the c0pr. Hexanoyl-[acyl-carrier protein]:oxoacyl- and enoyl-reducing and thioester-hydrolysing) (EC 1.3.1.10, 1.3.1.39, 2.3.1.85), no gene assigned.
- (R)-3-Hydroxyoctanoyl-[acyl-carrier protein] <-> (2E)-Octenoyl-[acp] + H2O in the c0pr. (3R)-3-Hydroxybutanoyl-[acyl-carrier-protein] hydro-lyase (EC 2.3.1.85, 2.3.1.86, 4.2.1.58), no gene assigned.
- NADH + H+ + (2E)-Octenoyl-[acp] -> NAD + Octanoyl-ACP in the c0pr. Octanoyl-[acyl-carrier protein]:malonyl-CoA C-acyltransferase(decarboxylating, oxoacyl- and enoyl-reducing) (EC 1.3.1.9, 2.3.1.86), no gene assigned.
- D-3-Hydroxydodecanoyl-[acp] <-> (2E)-Dodecenoyl-[acp] + H2O in the c0pr. (3R)-3-Hydroxybutanoyl-[acyl-carrier-protein] hydro-lyase (EC 2.3.1.85, 2.3.1.86, 4.2.1.58), no gene assigned.
- NADH + 2 H+ + (2E)-Dodecenoyl-[acp] -> NAD + Dodecanoyl-ACP in the c0pr. Dodecanoyl-[acyl-carrier protein]:malonyl-CoA C-acyltransferase(decarboxylating, oxoacyl- and enoyl-reducing) (EC 1.3.1.9, 2.3.1.86), no gene assigned.

Genes: fig|6666666.1104739.peg.1248, fig|6666666.1104739.peg.196, fig|6666666.1104739.peg.255, fig|6666666.1104739.peg.1430, fig|6666666.1104739.peg.88, fig|6666666.1104739.peg.260, fig|6666666.670881.peg.2679, fig|6666666.670881.peg.3071, fig|6666666.670881.peg.759, fig|6666666.670881.peg.695, fig|6666666.670881.peg.2608, fig|6666666.670881.peg.1371, fig|6666666.670881.peg.481, fig|6666666.670881.peg.1372, fig|6666666.618173.peg.3071, fig|6666666.618173.peg.297, fig|6666666.618173.peg.729

Subsystem: Fatty acid biosynthesis